map00627 in an organism or community that the file does not name
Subsystem of Bacillota_E_sp_3 (MetabioinfomicsLab/Sanguineti_2025_code), a genome-scale metabolic model of an organism or community that the file does not name. It holds 5 reactions and 1 gene.

1. Glycerone phosphate phosphohydrolase (alkaline optimum) (rxn00743_c0), EC 3.1.3.1
   H2O + Glycerone-phosphate → Phosphate + Glycerone  (cytosol)
   Genes: mca_mca_bin_173119_contig_59134_1493_2299

2. thiamin monophosphate phosphohydrolase (rxn01539_c0), EC 3.1.3.1
   H2O + Thiamine phosphate → Phosphate + Thiamin  (cytosol)
   Genes: mca_mca_bin_173119_contig_59134_1493_2299

3. 4-Nitrophenyl phosphate phosphohydrolase (rxn02166_c0), EC 3.1.3.1
   H2O + 4-Nitrophenyl phosphate → Phosphate + PNP  (cytosol)
   Genes: mca_mca_bin_173119_contig_59134_1493_2299

4. 2-Amino-4-hydroxy-6-(erythro-1,2,3-trihydroxypropyl) dihydropteridine triphosphate phosphohydrolase (alkaline optimum) (rxn03167_c0), EC 3.1.3.1
   3 H2O + 7,8-Dihydroneopterin 3'-triphosphate → 3 Phosphate + 2 H+ + Dihydroneopterin  (cytosol)
   Genes: mca_mca_bin_173119_contig_59134_1493_2299

5. alkaline phosphatase (rxn25123_c0), EC 3.1.3.1
   H2O + ethylphosphate → Phosphate + Ethanol  (cytosol)
   Genes: mca_mca_bin_173119_contig_59134_1493_2299